De Novo Triacylglycerol Biosynthesis TG(22:0/20:0/18:4(6Z,9Z,12Z,15Z)) (SMP0019583, PW020458)

Organism: Homo sapiens
Category: Metabolic

Description
A triglyceride (TG, triacylglycerol, TAG, or triacylglyceride) is an ester derived from glycerol and three fatty acids. Triglycerides are the main constituents of body fat in humans and other animals, as well as vegetable fat. They are also present in the blood to enable the bidirectional transference of adipose fat and blood glucose from the liver, and are a major component of human skin oils. (Wikipedia) De novo biosynthesis of triglycerides is also known as the phosphatidic acid pathway, and it is mainly associated with the liver and adipose tissue. All membrane-localized enzymes are coloured dark green in the image. First, dihydroxyacetone phosphate (or glycerone phosphate) from glycolysis is used by the cytosolic enzyme glycerol-3-phosphate dehydrogenase [NAD(+)] to synthesize sn-glycerol 3-phosphate. Second, the mitochondrial outer membrane enzyme glycerol-3-phosphate acyltransferase esterifies an acyl-group to the sn-1 position of sn-glycerol 3-phosphate to form 1-acyl-sn-glycerol 3-phosphate (lysophosphatidic acid or LPA). The next three steps are localized to the endoplasmic reticulum membrane. The enzyme 1-acyl-sn-glycerol-3-phosphate acyltransferase converts LPA into phosphatidic acid (1,2-diacyl-sn-glycerol 3-phosphate) by esterifying an acyl-group to the sn-2 position of the glycerol backbone. Next, magnesium-dependent phosphatidate phosphatase catalyzes the conversion of phosphatidic acid into diacylglycerol. Last, the enzyme diacylglycerol O-acyltransferase synthesizes triacylglycerol from diacylglycerol and a fatty acyl-CoA.

Proteins
Glycerol-3-phosphate acyltransferase 1, mitochondrial (GPAM, Q9HCL2); Glycerol-3-phosphate dehydrogenase [NAD(+)], cytoplasmic (GPD1, P21695); 1-acyl-sn-glycerol-3-phosphate acyltransferase alpha (AGPAT1, Q99943); Diacylglycerol O-acyltransferase 1 (DGAT1, O75907); Phosphatidate phosphatase LPIN1 (LPIN1, Q14693)

Metabolites
Coenzyme A; DG(22:0/20:0/0:0); Dihydroxyacetone phosphate; Docosanoyl-CoA; Eicosanoyl-CoA; Glycerol 3-phosphate; Hydrogen Ion; LPA(22:0/0:0); NAD; NADH; PA(22:0/20:0); Phosphate; Stearidonoyl-CoA; TG(22:0/20:0/18:4(6Z,9Z,12Z,15Z)); Water

Reactions and transport
1. NADH + Dihydroxyacetone phosphate + Hydrogen Ion => NAD + Glycerol 3-phosphate; catalyst: Glycerol-3-phosphate dehydrogenase [NAD(+)], cytoplasmic (GPD1)
2. Docosanoyl-CoA + Glycerol 3-phosphate => Coenzyme A + LPA(22:0/0:0); catalyst: Glycerol-3-phosphate acyltransferase 1, mitochondrial (GPAM)
3. Eicosanoyl-CoA + LPA(22:0/0:0) => Coenzyme A + PA(22:0/20:0); catalyst: 1-acyl-sn-glycerol-3-phosphate acyltransferase alpha (AGPAT1)
4. Water + PA(22:0/20:0) => DG(22:0/20:0/0:0) + Phosphate; catalyst: Phosphatidate phosphatase LPIN1 (LPIN1)
5. DG(22:0/20:0/0:0) + Stearidonoyl-CoA => Coenzyme A + TG(22:0/20:0/18:4(6Z,9Z,12Z,15Z)); catalyst: Diacylglycerol O-acyltransferase 1 (DGAT1)

Linked pathways
Glycolysis via Dihydroxyacetone phosphate

References
PMID 18238778, PMID 21873652, PMID 16214399, PMID 8944226, PMID 24549054, PMID 7772607, PMID 14702039, PMID 17974005